One subsystem of matlab (LabFisUFV/lista-GEM), a genome-scale metabolic model of an organism or community that the file does not name: 62 reactions and 53 genes.
The model file names no subsystems; reactions are grouped by the subsystem or pathway that their identifiers have in BiGG, VMH, KEGG or MetaCyc, so a group may be only a fragment of its pathway.

reaction | equation | compartment | EC | gene rule | PMID
3-methyl-2-oxobutanoate decarboxylase | 3-methyl-2-oxobutanoate + H+ => CO2 + isobutyraldehyde | cytoplasm | 4.1.1.-, 4.1.1.1, 4.1.1.43, 4.1.1.74 | ODQ73413.1 | -
aldehyde dehydrogenase (isobutyl alcohol, NAD) | H+ + isobutyraldehyde + NADH => isobutanol + NAD | cytoplasm | 1.1.1.-, 1.1.1.1, 1.1.1.284 | ODQ68773.1 or ODQ69736.1 or ODQ69736.1 or ODQ73546.1 | -
aldehyde dehydrogenase (isobutyl alcohol, NADP) | H+ + isobutyraldehyde + NADPH => isobutanol + NADP(+) | cytoplasm | 1.1.1.2 | ODQ69668.1 or ODQ70217.1 or ODQ70557.1 or ODQ71050.1 or ODQ71243.1 or ODQ72826.1 or ODQ69668.1 or ODQ70217.1 or ODQ70557.1 or ODQ71050.1 or ODQ71243.1 or ODQ72826.1 or ODQ70217.1 or ODQ70557.1 or ODQ71050.1 or ODQ71243.1 or ODQ72826.1 or ODQ69668.1 or ODQ70217.1 or ODQ70557.1 or ODQ71050.1 or ODQ72826.1 | -
aldehyde dehydrogenase (acetaldehyde, NADP) | acetaldehyde + H2O + NADP(+) => acetate + 2 H+ + NADPH | cytoplasm | 1.2.1.4 | ODQ69510.1 or ODQ70419.1 or ODQ72007.1 or ODQ73381.1 or ODQ75322.1 or ODQ69191.1 or ODQ69510.1 or ODQ70419.1 or ODQ72007.1 or ODQ73381.1 or ODQ75322.1 or ODQ69191.1 or ODQ69510.1 or ODQ70419.1 or ODQ72007.1 or ODQ73381.1 or ODQ75322.1 | -
acetyl-CoA synthetase | acetate + ATP + CoA => acetyl-CoA + AMP + diphosphate | cytoplasm | 6.2.1.1 | ODQ74542.1 | -
aldehyde dehydrogenase (indole-3-acetaldehyde, NADP) | H2O + indol-3-ylacetaldehyde + NADP(+) => 2 H+ + indole-3-acetate + NADPH | cytoplasm | 1.2.1.4 | ODQ69510.1 or ODQ70419.1 or ODQ72007.1 or ODQ73381.1 or ODQ75322.1 or ODQ69191.1 or ODQ69510.1 or ODQ70419.1 or ODQ72007.1 or ODQ73381.1 or ODQ75322.1 or ODQ69191.1 or ODQ69510.1 or ODQ70419.1 or ODQ72007.1 or ODQ73381.1 or ODQ75322.1 | -
3-methyl-2-oxopentanoate decarboxylase | (S)-3-methyl-2-oxopentanoate + H+ => 2-methylbutanal + CO2 | cytoplasm | 4.1.1.-, 4.1.1.1, 4.1.1.43, 4.1.1.74 | ODQ73413.1 | -
aldehyde dehydrogenase (2-methylbutanol, NAD) | 2-methylbutanal + H+ + NADH => 2-methylbutanol + NAD | cytoplasm | 1.1.1.-, 1.1.1.1, 1.1.1.284 | ODQ68773.1 or ODQ69736.1 or ODQ69736.1 or ODQ73546.1 | -
aldehyde dehydrogenase (2-methylbutanol, NADP) | 2-methylbutanal + H+ + NADPH => 2-methylbutanol + NADP(+) | cytoplasm | 1.1.1.-, 1.1.1.2 | ODQ69053.1 or ODQ70211.1 or ODQ70901.1 or ODQ71493.1 or ODQ71580.1 or ODQ73518.1 or ODQ74579.1 or ODQ75295.1 or ODQ76080.1 or ODQ69668.1 or ODQ70217.1 or ODQ70557.1 or ODQ71050.1 or ODQ71243.1 or ODQ72826.1 or ODQ69668.1 or ODQ70217.1 or ODQ70557.1 or ODQ71050.1 or ODQ71243.1 or ODQ72826.1 or ODQ68886.1 or ODQ70211.1 or ODQ70901.1 or ODQ71493.1 or ODQ73518.1 or ODQ75295.1 or ODQ76080.1 or ODQ69053.1 or ODQ70211.1 or ODQ70901.1 or ODQ71493.1 or ODQ71580.1 or ODQ73518.1 or ODQ74579.1 or ODQ75295.1 or ODQ76080.1 or ODQ70217.1 or ODQ70557.1 or ODQ71050.1 or ODQ71243.1 or ODQ72826.1 or ODQ69668.1 or ODQ70217.1 or ODQ70557.1 or ODQ71050.1 or ODQ72826.1 | -
4-methyl-2-oxopentanoate decarboxylase | 4-methyl-2-oxopentanoate + H+ => 3-methylbutanal + CO2 | cytoplasm | 4.1.1.- | ODQ73413.1 | -
aldehyde dehydrogenase (isoamyl alcohol, NAD) | 3-methylbutanal + H+ + NADH => isoamylol + NAD | cytoplasm | 1.1.1.-, 1.1.1.1, 1.1.1.284 | ODQ68773.1 or ODQ69736.1 or ODQ69736.1 or ODQ73546.1 | -
aldehyde dehydrogenase (isoamyl alcohol, NADP) | 3-methylbutanal + H+ + NADPH => isoamylol + NADP(+) | cytoplasm | 1.1.1.2 | ODQ69668.1 or ODQ70217.1 or ODQ70557.1 or ODQ71050.1 or ODQ71243.1 or ODQ72826.1 or ODQ69668.1 or ODQ70217.1 or ODQ70557.1 or ODQ71050.1 or ODQ71243.1 or ODQ72826.1 or ODQ70217.1 or ODQ70557.1 or ODQ71050.1 or ODQ71243.1 or ODQ72826.1 or ODQ69668.1 or ODQ70217.1 or ODQ70557.1 or ODQ71050.1 or ODQ72826.1 | -
acetyl-CoA synthetase nuclear | acetate + ATP + CoA => acetyl-CoA + AMP + diphosphate | nucleus | 6.2.1.1 | ODQ74542.1 | -
mitochondrial alcohol dehydrogenase | acetaldehyde + H+ + NADH => ethanol + NAD | mitochondrion | 1.1.1.1 | ODQ68773.1 or ODQ69736.1 or ODQ69736.1 | -
aldehyde dehydrogenase (2-methylbutanol, NAD) | 2-methylbutanal + H+ + NADH => 2-methylbutanol + NAD | mitochondrion | 1.1.1.1 | ODQ68773.1 or ODQ69736.1 or ODQ69736.1 | -
aldehyde dehydrogenase (2-phenylethanol, NAD) | H+ + NADH + phenylacetaldehyde => 2-phenylethanol + NAD | cytoplasm | 1.1.1.-, 1.1.1.1, 1.1.1.284 | ODQ68773.1 or ODQ69736.1 or ODQ69736.1 or ODQ73546.1 | -
aldehyde dehydrogenase (2-phenylethanol, NAD) | H+ + NADH + phenylacetaldehyde => 2-phenylethanol + NAD | mitochondrion | 1.1.1.1 | ODQ68773.1 or ODQ69736.1 or ODQ69736.1 | -
aldehyde dehydrogenase (2-phenylethanol, NADP) | H+ + NADPH + phenylacetaldehyde => 2-phenylethanol + NADP(+) | cytoplasm | 1.1.1.2 | ODQ69668.1 or ODQ70217.1 or ODQ70557.1 or ODQ71050.1 or ODQ71243.1 or ODQ72826.1 or ODQ69668.1 or ODQ70217.1 or ODQ70557.1 or ODQ71050.1 or ODQ71243.1 or ODQ72826.1 or ODQ70217.1 or ODQ70557.1 or ODQ71050.1 or ODQ71243.1 or ODQ72826.1 or ODQ69668.1 or ODQ70217.1 or ODQ70557.1 or ODQ71050.1 or ODQ72826.1 | -
aldehyde dehydrogenase (3-aminopropanal, NAD) | 3-aminopropanal + H2O + NAD => beta-alanine + 2 H+ + NADH | cytoplasm | 1.2.1.3 | ODQ69510.1 or ODQ70419.1 or ODQ72007.1 or ODQ73381.1 or ODQ75322.1 or ODQ69191.1 or ODQ69510.1 or ODQ70419.1 or ODQ72007.1 or ODQ73381.1 or ODQ75322.1 or ODQ70788.1 or ODQ69191.1 or ODQ69510.1 or ODQ70419.1 or ODQ72007.1 or ODQ73381.1 or ODQ75322.1 | -
aldehyde dehydrogenase (acetylaldehyde, NAD) | acetaldehyde + H2O + NAD => acetate + 2 H+ + NADH | mitochondrion | 1.2.1.5 | ODQ69191.1 or ODQ69510.1 or ODQ70419.1 or ODQ71777.1 or ODQ72007.1 or ODQ73381.1 or ODQ75322.1 or ODQ69510.1 or ODQ70419.1 or ODQ72007.1 or ODQ73381.1 or ODQ75322.1 or ODQ69191.1 or ODQ69510.1 or ODQ70419.1 or ODQ72007.1 or ODQ73381.1 or ODQ75322.1 or ODQ69191.1 or ODQ69510.1 or ODQ70419.1 or ODQ72007.1 or ODQ73381.1 or ODQ75322.1 | -
acetyl-CoA synthetase | acetate + ATP + CoA => acetyl-CoA + AMP + diphosphate | mitochondrion | 6.2.1.1 | ODQ74542.1 | -
aldehyde dehydrogenase (acetylaldehyde, NADP) | acetaldehyde + H2O + NADP(+) => acetate + 2 H+ + NADPH | mitochondrion | 1.2.1.5 | ODQ69191.1 or ODQ69510.1 or ODQ70419.1 or ODQ71777.1 or ODQ72007.1 or ODQ73381.1 or ODQ75322.1 or ODQ69510.1 or ODQ70419.1 or ODQ72007.1 or ODQ73381.1 or ODQ75322.1 or ODQ69191.1 or ODQ69510.1 or ODQ70419.1 or ODQ72007.1 or ODQ73381.1 or ODQ75322.1 or ODQ69191.1 or ODQ69510.1 or ODQ70419.1 or ODQ72007.1 or ODQ73381.1 or ODQ75322.1 | -
aldehyde dehydrogenase (indole-3-acetaldehyde, NAD) | H2O + indol-3-ylacetaldehyde + NAD => 2 H+ + indole-3-acetate + NADH | mitochondrion | 1.2.1.5 | ODQ69191.1 or ODQ69510.1 or ODQ70419.1 or ODQ71777.1 or ODQ72007.1 or ODQ73381.1 or ODQ75322.1 or ODQ69510.1 or ODQ70419.1 or ODQ72007.1 or ODQ73381.1 or ODQ75322.1 or ODQ69191.1 or ODQ69510.1 or ODQ70419.1 or ODQ72007.1 or ODQ73381.1 or ODQ75322.1 or ODQ69191.1 or ODQ69510.1 or ODQ70419.1 or ODQ72007.1 or ODQ73381.1 or ODQ75322.1 | -
aldehyde dehydrogenase (indole-3-acetaldehyde, NADP) | H2O + indol-3-ylacetaldehyde + NADP(+) => 2 H+ + indole-3-acetate + NADPH | mitochondrion | 1.2.1.5 | ODQ69191.1 or ODQ69510.1 or ODQ70419.1 or ODQ71777.1 or ODQ72007.1 or ODQ73381.1 or ODQ75322.1 or ODQ69510.1 or ODQ70419.1 or ODQ72007.1 or ODQ73381.1 or ODQ75322.1 or ODQ69191.1 or ODQ69510.1 or ODQ70419.1 or ODQ72007.1 or ODQ73381.1 or ODQ75322.1 or ODQ69191.1 or ODQ69510.1 or ODQ70419.1 or ODQ72007.1 or ODQ73381.1 or ODQ75322.1 | -
aldehyde dehydrogenase (isoamyl alcohol, NAD) | 3-methylbutanal + H+ + NADH => isoamylol + NAD | mitochondrion | 1.1.1.1 | ODQ68773.1 or ODQ69736.1 or ODQ69736.1 | -
aldehyde dehydrogenase (isobutyl alcohol, NAD) | H+ + isobutyraldehyde + NADH => isobutanol + NAD | mitochondrion | 1.1.1.1 | ODQ68773.1 or ODQ69736.1 or ODQ69736.1 | -
aldehyde dehydrogenase (phenylacetaldehyde, NAD) | H2O + NAD + phenylacetaldehyde => 2 H+ + NADH + phenylacetic acid | cytoplasm | 1.2.1.3 | ODQ69510.1 or ODQ70419.1 or ODQ72007.1 or ODQ73381.1 or ODQ75322.1 or ODQ69191.1 or ODQ69510.1 or ODQ70419.1 or ODQ72007.1 or ODQ73381.1 or ODQ75322.1 or ODQ69191.1 or ODQ69510.1 or ODQ70419.1 or ODQ72007.1 or ODQ73381.1 or ODQ75322.1 | -
aldehyde dehydrogenase (tryptophol, NAD) | H+ + indol-3-ylacetaldehyde + NADH => NAD + tryptophol | mitochondrion | 1.1.1.1 | ODQ68773.1 or ODQ69736.1 or ODQ69736.1 | -
Aminobutyraldehyde dehydrogenase | 4-aminobutanal + H2O + NAD => gamma-aminobutyrate + 2 H+ + NADH | mitochondrion | 1.2.1.5 | ODQ69191.1 or ODQ69510.1 or ODQ70419.1 or ODQ71777.1 or ODQ72007.1 or ODQ73381.1 or ODQ75322.1 or ODQ69510.1 or ODQ70419.1 or ODQ72007.1 or ODQ73381.1 or ODQ75322.1 or ODQ69191.1 or ODQ69510.1 or ODQ70419.1 or ODQ72007.1 or ODQ73381.1 or ODQ75322.1 or ODQ69191.1 or ODQ69510.1 or ODQ70419.1 or ODQ72007.1 or ODQ73381.1 or ODQ75322.1 | -
D-fructose 1-phosphate D-glyceraldehyde-3-phosphate-lyase | D-fructose 1-phosphate <=> D-glyceraldehyde + dihydroxyacetone phosphate | cytoplasm | 4.1.2.13 | ODQ72705.1 | -
fructose-bisphosphate aldolase | D-fructose 1,6-bisphosphate <=> dihydroxyacetone phosphate + glyceraldehyde 3-phosphate | cytoplasm | 4.1.2.13 | ODQ72705.1 | -
sedoheptulose 1,7-bisphosphate D-glyceraldehyde-3-phosphate-lyase | sedoheptulose 1,7-bisphosphate <=> D-erythrose 4-phosphate + dihydroxyacetone phosphate | cytoplasm | 4.1.2.13 | ODQ72705.1 | -
triose-phosphate isomerase | dihydroxyacetone phosphate <=> glyceraldehyde 3-phosphate | cytoplasm | 5.3.1.1 | ODQ69158.1 or ODQ69323.1 | -
glyceraldehyde-3-phosphate dehydrogenase | glyceraldehyde 3-phosphate + NAD + phosphate <=> 1,3-bisphospho-D-glycerate + H+ + NADH | cytoplasm | 1.2.1.12 | ODQ75822.1 or ODQ75822.1 | -
phosphoglycerate kinase | 1,3-bisphospho-D-glycerate + ADP <=> 3-phosphonato-D-glycerate(3-) + ATP | cytoplasm | 2.7.2.3 | ODQ69690.1 | -
enolase | 2-phospho-D-glyceric acid <=> H2O + phosphoenolpyruvate | cytoplasm | 4.2.1.11 | ODQ74427.1 | -
pyruvate kinase | ADP + H+ + phosphoenolpyruvate => ATP + pyruvate | cytoplasm | 2.7.1.40 | ODQ76269.1 | -
pyruvate decarboxylase | H+ + pyruvate => acetaldehyde + CO2 | cytoplasm | 4.1.1.-, 4.1.1.1, 4.1.1.43, 4.1.1.74 | ODQ73413.1 | -
acetaldehyde condensation | 2 acetaldehyde => (R)-acetoin | cytoplasm | 4.1.1.-, 4.1.1.1, 4.1.1.43, 4.1.1.74 | ODQ73413.1 | -
pyruvate decarboxylase (acetoin-forming) | acetaldehyde + H+ + pyruvate => (R)-acetoin + CO2 | cytoplasm | 4.1.1.-, 4.1.1.1, 4.1.1.43, 4.1.1.74 | ODQ73413.1 | -
alcohol dehydrogenase, (acetaldehyde to ethanol) | acetaldehyde + H+ + NADH => ethanol + NAD | cytoplasm | 1.1.1.1 | ODQ68773.1 or ODQ69736.1 or ODQ69736.1 | -
alcohol dehydrogenase (ethanol to acetaldehyde) | ethanol + NAD => acetaldehyde + H+ + NADH | cytoplasm | 1.1.1.1 | ODQ68773.1 or ODQ69736.1 | -
acetaldehyde dehydrogenase | acetaldehyde + H2O + NAD => acetate + H+ + NADH | cytoplasm | 1.2.1.3 | ODQ69191.1 or ODQ69510.1 or ODQ70419.1 or ODQ71777.1 or ODQ72007.1 or ODQ73381.1 or ODQ75322.1 or ODQ69510.1 or ODQ70419.1 or ODQ72007.1 or ODQ73381.1 or ODQ75322.1 or ODQ69191.1 or ODQ69510.1 or ODQ70419.1 or ODQ72007.1 or ODQ73381.1 or ODQ75322.1 or ODQ70788.1 or ODQ69191.1 or ODQ69510.1 or ODQ70419.1 or ODQ72007.1 or ODQ73381.1 or ODQ75322.1 | -
formaldehyde dehydrogenase | formaldehyde + glutathione + NAD => H+ + NADH + S-formylglutathione | cytoplasm | 1.1.1.-, 1.1.1.1, 1.1.1.284 | ODQ73546.1 | -
hexokinase (D-fructose:ATP) | ATP + D-fructose => ADP + D-fructose 6-phosphate + H+ | cytoplasm | 2.7.1.1 | ODQ72957.1 or ODQ76220.1 or ODQ72957.1 or ODQ76220.1 | -
glucose-6-phosphate isomerase | D-glucose 6-phosphate <=> D-fructose 6-phosphate | cytoplasm | 5.3.1.9 | ODQ75626.1 | -
phosphofructokinase | ATP + D-fructose 6-phosphate => ADP + D-fructose 1,6-bisphosphate + H+ | cytoplasm | 2.7.1.11 | ODQ68926.1 | -
fructose-bisphosphatase | D-fructose 1,6-bisphosphate + H2O => D-fructose 6-phosphate + phosphate | cytoplasm | 3.1.3.11 | ODQ71522.1 | -
hexokinase (D-glucose:ATP) | ATP + D-glucose => ADP + D-glucose 6-phosphate + H+ | cytoplasm | 2.7.1.1, 2.7.1.2 | ODQ72957.1 or ODQ76220.1 or ODQ72957.1 or ODQ76220.1 | -
phosphoglucomutase | D-glucose 6-phosphate <=> D-glucose 1-phosphate | cytoplasm | 5.4.2.2 | ODQ72706.1 | -
hexokinase (D-mannose:ATP) | ATP + D-mannose => ADP + D-mannose 6-phosphate + H+ | cytoplasm | 2.7.1.1 | ODQ72957.1 or ODQ76220.1 or ODQ72957.1 or ODQ76220.1 | -
indole-3-pyruvate decarboxylase | H+ + indole-3-pyruvate => CO2 + indol-3-ylacetaldehyde | cytoplasm | 4.1.1.-, 4.1.1.1, 4.1.1.43, 4.1.1.74 | ODQ73413.1 | -
aldehyde dehydrogenase (tryptophol, NAD) | H+ + indol-3-ylacetaldehyde + NADH => NAD + tryptophol | cytoplasm | 1.1.1.-, 1.1.1.1, 1.1.1.284 | ODQ68773.1 or ODQ69736.1 or ODQ69736.1 or ODQ73546.1 | -
phosphoenolpyruvate carboxykinase | ATP + oxaloacetate => ADP + CO2 + phosphoenolpyruvate | cytoplasm | 4.1.1.49 | ODQ75488.1 | -
phosphopentomutase | alpha-D-ribose 1-phosphate(2-) <=> ribose-5-phosphate | cytoplasm | 5.4.2.2, 5.4.2.7 | ODQ73134.1 or ODQ72706.1 | -
pyruvate dehydrogenase | CoA + NAD + pyruvate => acetyl-CoA + CO2 + NADH | mitochondrion | 1.2.4.1, 1.8.1.4, 2.3.1.12 | ODQ70549.1 and ODQ74985.1 and ODQ76554.1 and ODQ71639.1 and ODQ75009.1 | -
UDPglucose 4-epimerase | UDP-D-glucose <=> UDP-D-galactose | cytoplasm | 5.1.3.2, 5.1.3.3 | ODQ69622.1 | -
glycine-cleavage complex (lipoamide) | dihydrolipoamide + NAD => H+ + lipoamide + NADH | mitochondrion | 1.2.4.2, 1.4.4.2, 1.8.1.4, 2.1.2.10, 2.3.1.61 | (ODQ72966.1 and ODQ76554.1 and ODQ74141.1) or (ODQ72966.1 and ODQ76554.1 and ODQ74141.1) or ODQ74141.1 | -
oxoglutarate dehydrogenase (lipoamide) | 2-oxoglutarate + H+ + lipoamide => CO2 + S(8)-succinyldihydrolipoamide | mitochondrion | 1.2.4.2, 1.8.1.4, 2.3.1.61 | ODQ72966.1 and ODQ76554.1 and ODQ74141.1 | -
oxoglutarate dehydrogenase (dihydrolipoamide S-succinyltransferase) | CoA + S(8)-succinyldihydrolipoamide => dihydrolipoamide + succinyl-CoA | mitochondrion | 1.2.4.2, 1.8.1.4, 2.3.1.61 | ODQ72966.1 and ODQ76554.1 and ODQ74141.1 | -
phosphofructokinase (s7p) | ATP + sedoheptulose 7-phosphate => ADP + H+ + sedoheptulose 1,7-bisphosphate | cytoplasm | 2.7.1.11 | ODQ68926.1 | -
sedoheptulose bisphosphatase | sedoheptulose 1,7-bisphosphate => phosphate + sedoheptulose 7-phosphate | cytoplasm | 3.1.3.37 | ODQ74911.1 | -

Genes: ODQ73413.1, ODQ74542.1, ODQ68773.1, ODQ69736.1, ODQ73546.1, ODQ69053.1, ODQ70211.1, ODQ70901.1, ODQ71493.1, ODQ71580.1, ODQ73518.1, ODQ74579.1, ODQ75295.1, ODQ76080.1, ODQ69668.1, ODQ70217.1, ODQ70557.1, ODQ71050.1, ODQ71243.1, ODQ72826.1, ODQ68886.1, ODQ69510.1, ODQ70419.1, ODQ72007.1, ODQ73381.1, ODQ75322.1, ODQ69191.1, ODQ70788.1, ODQ71777.1, ODQ72705.1, ODQ74427.1, ODQ71522.1, ODQ75626.1, ODQ75822.1, ODQ72966.1, ODQ76554.1, ODQ74141.1, ODQ72957.1, ODQ76220.1, ODQ75488.1, ODQ68926.1, ODQ72706.1, ODQ69690.1, ODQ73134.1, ODQ70549.1, ODQ74985.1, ODQ71639.1, ODQ75009.1, ODQ76269.1, ODQ69158.1, ODQ69323.1, ODQ69622.1, ODQ74911.1

Subsystem: Gluconeogenesis